GCF_001423925 (apachecolab/GEM-Generation-Pipeline): Galactose metabolism
Organism: an organism or community that the file does not name
6 reactions and 4 genes.
The model file names no subsystems; reactions are grouped by the subsystem or pathway that their identifiers have in BiGG, VMH, KEGG or MetaCyc, so a group may be only a fragment of its pathway.

1. Galactose-6-phosphate isomerase (GAL6PI)
   D-Galactose 6-phosphate ⇌ D-Tagatose 6-phosphate  (cytosol)
   MetaNetX MNXR99928

2. CT6PT
   CTP + D-Tagatose 6-phosphate → CDP + H+ + D-Tagatose 1,6-biphosphate  (cytosol)
   Genes: WP_217448980.1

3. UT6PT
   D-Tagatose 6-phosphate + UTP → H+ + D-Tagatose 1,6-biphosphate + UDP  (cytosol)
   Genes: WP_217448980.1

4. Aldose 1-epimerase (galactose) (GALM2), EC 5.1.3.3
   Beta D-Galactose → D-Galactose  (cytosol)
   Genes: WP_055970034.1
   Rhea 28675, 28676; MetaNetX MNXR99987

5. Galactose 1 phosphate uridylyltransferase (GALT), EC 2.7.7.10, 2.7.7.64
   Alpha-D-Galactose 1-phosphate + H+ + UTP ⇌ Diphosphate + UDPgalactose  (cytosol)
   Genes: WP_055970138.1
   Rhea 14209, 14210; KEGG R00502; MetaNetX MNXR100014

6. Raffinose galactohydrolase (RAFGH), EC 3.2.1.22
   H2O + Raffinose → D-Galactose + Sucrose  (cytosol)
   Genes: WP_055970131.1
   KEGG R01103, R06070; MetaNetX MNXR103419